Fatty acid oxidation in Homo sapiens (part 2 of 3)
Subsystem of blankName (saracardoso/Metabolic_Models), a genome-scale metabolic model of Homo sapiens. It holds 455 reactions and 65 genes.

- FAD + H2O + palmitoyl-CoA => FADH2 + 3-Hydroxyhexadecanoyl Coenzyme A in the mitochondria. Fatty Acid Beta Oxidation (C16->C16Oh), Mitochondrial, encoded by ACADVL and HADHA. PMID 9510849, 10657369.
- 3-Hydroxyhexadecanoyl Coenzyme A [mitochondria] <=> 3-Hydroxyhexadecanoyl Coenzyme A [cytosol]. Transport of 3-Hydroxyhexadecanoylcoa from Mitochondria into the Cytosol, encoded by DBI. PMID 20511713, 11859412, 16908521, 8001684.
- FAD + H2O + stearoyl-CoA => FADH2 + (S)-3-Hydroxyoctadecanoyl Coenzyme A in the mitochondria. Fatty Acid Beta Oxidation (C18->C18Oh), Mitochondrial, encoded by ACADVL and HADHA. PMID 11751554.
- (S)-3-Hydroxyoctadecanoyl Coenzyme A [mitochondria] <=> (S)-3-Hydroxyoctadecanoyl Coenzyme A [cytosol]. Transport of (S)-3-Hydroxyoctadecanoyl Coenzyme A from Mitochondria into the Cytosol, encoded by DBI. PMID 20511713, 11859412, 16908521, 8001684.
- CoA + dihomo-gamma-linolenoyl-CoA + FAD + H2O + NAD+ => acetyl-CoA + FADH2 + gamma-linolenoyl-CoA + H+ + NADH in the mitochondria. Beta Oxidation of Fatty Acid (EC 4.2.1.74), encoded by ACADM or ACADS.
- 5 CoA + gamma-linolenoyl-CoA + 5 H2O + 5 NAD+ + 2 O2 => 5 acetyl-CoA + 5 H+ + 2 H2O2 + 5 NADH + octanoyl-CoA in the mitochondria. Beta Oxidation of Fatty Acid (EC 4.2.1.74), encoded by ACADM or ACADS.
- CoA + FAD + gamma-linolenoyl-CoA + H2O + NAD+ => acetyl-CoA + FADH2 + H+ + NADH + 4,7,10-Hexadecatrienoyl Coenzyme A in the mitochondria. Fatty Acid Beta Oxidation (C18:3->C16:3), Mitochondrial, encoded by ACADVL and HADHA and HADHB. PMID 20195903, 20490924, 17143551.
- FAD + 4,7,10-Hexadecatrienoyl Coenzyme A => FADH2 + 2,4,7,10-Hexadecatetraenoyl Coenzyme A in the mitochondria. Fatty Acid Beta Oxidation (C16:3->C16:4), Mitochondrial, encoded by ACADVL. PMID 17374501.
- H+ + NADPH + 2,4,7,10-Hexadecatetraenoyl Coenzyme A => NADP+ + 3,7,10-Hexadecatrienoyl Coenzyme A in the mitochondria. Fatty Acid Beta Oxidation (C16:4->C16:3), Mitochondrial, encoded by DECR1. PMID 7818482.
- 3,7,10-Hexadecatrienoyl Coenzyme A => 2,7,10-Hexadecatrienoyl Coenzyme A in the mitochondria. Isomerization (C16:3), Mitochondrial, encoded by ECI1. PMID 15351645.
- CoA + H2O + NAD+ + 2,7,10-Hexadecatrienoyl Coenzyme A => acetyl-CoA + H+ + NADH + 5,8-Tetradecadienoyl Coenzyme A in the mitochondria. Fatty Acid Beta Oxidation (C16:3->C14:2), Mitochondrial, encoded by HADHA and HADHB. PMID 20195903, 20490924, 17143551.
- CoA + FAD + H2O + NAD+ + 5,8-Tetradecadienoyl Coenzyme A => acetyl-CoA + FADH2 + H+ + NADH + 3,6-Dodecadienoyl Coenzyme A in the mitochondria. Fatty Acid Beta Oxidation (C14:2->C12:2), Mitochondrial, encoded by ACADVL and HADHA and HADHB. PMID 20195903, 20490924, 17143551.
- 3,6-Dodecadienoyl Coenzyme A => 2,6-Dodecadienoyl Coenzyme A in the mitochondria. Isomerization (C12:2), Mitochondrial, encoded by ECI1. PMID 15351645.
- CoA + H2O + NAD+ + 2,6-Dodecadienoyl Coenzyme A => 4-cis-decenoyl-CoA + acetyl-CoA + H+ + NADH in the mitochondria. Fatty Acid Beta Oxidation (C12:2->C10:1), Mitochondrial, encoded by ECHS1 and HADH and ACAA2. PMID 20195903, 20490924, 17143551.
- 4-cis-decenoyl-CoA + O2 => 2-trans-4-cis-decadienoyl-CoA + H2O2 in the mitochondria. Acyl Coenzyme A Oxidase (EC 1.3.3.6), encoded by ACOX1. PMID 11356164, 7775433. Closed in the default model.
- 2-trans-4-cis-decadienoyl-CoA + H+ + NADPH => NADP+ + trans-3-decenoyl-CoA in the mitochondria. Reduction (C10:2->C10:1), Mitochondrial, encoded by DECR1. PMID 7818482.
- (8Z,11Z,14Z,17Z)-eicosatetraenoyl-CoA + CoA + FAD + H2O + NAD+ => (6Z,9Z,12Z,15Z)-octadecatetraenoyl-CoA + acetyl-CoA + FADH2 + H+ + NADH in the mitochondria. Beta Oxidation Fatty Acid (EC 4.2.1.74), encoded by ACADM or ACADS.
- (6Z,9Z,12Z,15Z)-octadecatetraenoyl-CoA + 5 CoA + FAD + 5 H2O + 5 NAD+ => 5 acetyl-CoA + FADH2 + 5 H+ + 5 NADH + octanoyl-CoA in the mitochondria. Beta Oxidation of Fatty Acid (EC 4.2.1.74), encoded by ACADM or ACADS.
- (6Z,9Z,12Z,15Z)-octadecatetraenoyl-CoA + CoA + FAD + H2O + NAD+ => acetyl-CoA + FADH2 + H+ + NADH + 4,7,10,13-Hexadecatetraenoyl Coenzyme A in the mitochondria. Fatty Acid Beta Oxidation (C18:4->C16:4), Mitochondrial, encoded by ACADVL and HADHA and HADHB. PMID 20195903, 20490924, 17143551.
- FAD + 4,7,10,13-Hexadecatetraenoyl Coenzyme A => FADH2 + 2,4,7,10,13-Hexadecapentaenoyl Coenzyme A in the mitochondria. Fatty Acid Beta Oxidation (C16:4->C16:5), Mitochondrial, encoded by ACADVL. PMID 17374501.
- H+ + NADPH + 2,4,7,10,13-Hexadecapentaenoyl Coenzyme A => NADP+ + 3,7,10,13-Hexadecatetraenoyl Coenzyme A in the mitochondria. Fatty Acid Beta Oxidation (C16:5->C16:4), Mitochondrial, encoded by DECR1. PMID 7818482.
- 3,7,10,13-Hexadecatetraenoyl Coenzyme A => 2,7,10,13-Hexadecatetraenoyl Coenzyme A in the mitochondria. Isomerization (C16:4), Mitochondrial, encoded by ECI1. PMID 15351645.
- CoA + H2O + NAD+ + 2,7,10,13-Hexadecatetraenoyl Coenzyme A => acetyl-CoA + H+ + NADH + 5,8,11-Tetradecatrienoyl Coenzyme A in the mitochondria. Fatty Acid Beta Oxidation (C16:4->C14:3), Mitochondrial, encoded by HADHA and HADHB. PMID 20195903, 20490924, 17143551.
- (7Z,10Z,13Z,16Z)-docosatetraenoyl-CoA + CoA + FAD + H2O + NAD+ => acetyl-CoA + arachidonyl-CoA + FADH2 + H+ + NADH in the mitochondria. Beta Oxidation of Long Chain Fatty Acid (EC 4.2.1.74), encoded by ACADM or ACADS.
- arachidonyl-CoA + 9 CoA + 5 FAD + 9 H2O + 9 NAD+ => 10 acetyl-CoA + 5 FADH2 + 9 H+ + 9 NADH in the mitochondria. Beta Oxidation of Long Chain Fatty Acid (EC 1.3.99.3), encoded by ACADM or ACADS. PMID 2565344, 3035565.
- (4Z,7Z,10Z,13Z,16Z)-docosapentaenoyl-CoA + CoA + H2O + NAD+ + O2 => (5Z,8Z,11Z,14Z,17Z)-eicosapentaenoyl-CoA + acetyl-CoA + H+ + H2O2 + NADH in the mitochondria. Beta Oxidation of Long Chain Fatty Acid (EC 4.2.1.74), encoded by ACADM or ACADS.
- (5Z,8Z,11Z,14Z,17Z)-eicosapentaenoyl-CoA + CoA + H2O + NAD+ => (6Z,9Z,12Z,15Z)-octadecatetraenoyl-CoA + acetyl-CoA + H+ + NADH in the mitochondria. Beta Oxidation of Fatty Acid (EC 4.2.1.74), encoded by ACADM or ACADS.
- (4Z,7Z,10Z,13Z,16Z,19Z)-docosahexaenoyl-CoA + CoA + H2O + NAD+ => (5Z,8Z,11Z,14Z,17Z)-eicosapentaenoyl-CoA + acetyl-CoA + H+ + NADH in the mitochondria. Beta Oxidation of Long Chain Fatty Acid (EC 4.2.1.74), encoded by ACADM or ACADS. PMID 2565344, 3035565.
- (15Z)-tetracosenoyl-CoA + 3 CoA + 3 H2O + 3 NAD+ + 3 O2 => 3 acetyl-CoA + 3 H+ + 3 H2O2 + 3 NADH + oleoyl-CoA in the peroxisome. Beta Oxidation of Long Chain Fatty Acid (EC 4.2.1.74), encoded by (ACAA1 and HSD17B4 and ACOX1) or (ACAA1 and EHHADH and ACOX1).
- 3-oxo-all-cis-6,9,12,15,18-tetracosapentaenoyl-CoA + CoA + 2 H+ <=> acetyl-CoA + (7Z,10Z,13Z,16Z)-docosatetraenoyl-CoA in the peroxisome. Acetyl Coenzyme A C-Acyltransferase (EC 2.3.1.16), encoded by ACAA1. PMID 11734209.
- CoA + H2O + NAD+ + O2 + (7Z,10Z,13Z,16Z)-docosatetraenoyl-CoA => acetyl-CoA + arachidonyl-CoA + H+ + H2O2 + NADH in the peroxisome. Beta Oxidation of Long Chain Fatty Acid (EC 4.2.1.74), encoded by (ACAA1 and HSD17B4 and ACOX1) or (ACAA1 and EHHADH and ACOX1).
- arachidonyl-CoA + L-carnitine => CoA + arachidonyl-carnitine in the peroxisome. Palmitoyl Coenzyme A:L-Carnitine O-Palmitoyltransferase (EC 2.3.1.21), encoded by CPT1A and CPT2. PMID 1735445, 1988962, 2355017, 6361812, 7892212. Closed in the default model.
- (9Z,12Z,15Z,18Z)-tetracosatetraenoyl-CoA + CoA + H2O + NAD+ + O2 => acetyl-CoA + H+ + H2O2 + NADH + (7Z,10Z,13Z,16Z)-docosatetraenoyl-CoA in the peroxisome. Beta Oxidation of Long Chain Fatty Acid (EC 4.2.1.74), encoded by (ACAA1 and HSD17B4 and ACOX1) or (ACAA1 and EHHADH and ACOX1).
- (9Z,12Z,15Z,18Z,21Z)-tetracosapentaenoyl-CoA + CoA + H2O + NAD+ + O2 => acetyl-CoA + H+ + H2O2 + NADH + (7Z,10Z,13Z,16Z,19Z)-docosapentaenoyl-CoA in the peroxisome. Beta Oxidation of Long Chain Fatty Acid (EC 4.2.1.74), encoded by (ACAA1 and HSD17B4 and ACOX1) or (ACAA1 and EHHADH and ACOX1).
- (6Z,9Z,12Z,15Z,18Z)-tetracosapentaenoyl-CoA + CoA + H2O + NAD+ + O2 => (4Z,7Z,10Z,13Z,16Z)-docosapentaenoyl-CoA + acetyl-CoA + H+ + H2O2 + NADH in the peroxisome. Beta Oxidation of Long Chain Fatty Acid (EC 4.2.1.74), encoded by (ACAA1 and HSD17B4 and ACOX1) or (ACAA1 and EHHADH and ACOX1).
- (4Z,7Z,10Z,13Z,16Z)-docosapentaenoyl-CoA + CoA + H2O + NAD+ + O2 => acetyl-CoA + H+ + H2O2 + NADH + (5Z,8Z,11Z,14Z,17Z)-eicosapentaenoyl-CoA in the peroxisome. Beta Oxidation of Long Chain Fatty Acid (EC 4.2.1.74), encoded by (ACAA1 and HSD17B4 and ACOX1) or (ACAA1 and EHHADH and ACOX1).
- CoA + H2O + NAD+ + (5Z,8Z,11Z,14Z,17Z)-eicosapentaenoyl-CoA => acetyl-CoA + H+ + NADH + (6Z,9Z,12Z,15Z)-octadecatetraenoyl-CoA in the peroxisome. Beta Oxidation of Long Chain Fatty Acid (EC 4.2.1.74), encoded by (ACAA1 and EHHADH and ACOX1) or (ACAA1 and HSD17B4 and ACOX1).
- 5 CoA + 5 H2O + 5 NAD+ + O2 + (6Z,9Z,12Z,15Z)-octadecatetraenoyl-CoA => 5 acetyl-CoA + 5 H+ + H2O2 + 5 NADH + octanoyl-CoA in the peroxisome. Beta Oxidation of Long Chain Fatty Acid (EC 4.2.1.74), encoded by (ACAA1 and HSD17B4 and ACOX1) or (ACAA1 and EHHADH and ACOX1).
- CoA + H2O + NAD+ + O2 + octanoyl-CoA => acetyl-CoA + H+ + H2O2 + hexanoyl-CoA + NADH in the peroxisome. Fatty Acid Beta Oxidation (C8->C6), Peroxisomal, encoded by ACAA1 and EHHADH and HSD17B4 and ACOX1. PMID 11411544.
- CoA + H2O + hexanoyl-CoA + NAD+ + O2 => acetyl-CoA + butyryl-CoA + H+ + H2O2 + NADH in the peroxisome. Fatty Acid Beta Oxidation (C6->C4), Peroxisomal, encoded by ACAA1 and EHHADH and HSD17B4 and ACOX1. PMID 11356164.
- H2O + hexanoyl-CoA => CoA + H+ + Hexanoate (N-C6:0) in the peroxisome. Acylcoa Hydrolase, Peroxisome, no gene assigned. Closed in the default model.
- CoA + H2O + NAD+ + O2 + (6Z,9Z,12Z,15Z)-octadecatetraenoyl-CoA => acetyl-CoA + H+ + H2O2 + NADH + 4,7,10,13-Hexadecatetraenoyl Coenzyme A in the peroxisome. Fatty Acid Beta Oxidation (C18:4->C16:4), Peroxisomal, encoded by ACAA1 and EHHADH and HSD17B4 and ACOX1. PMID 20558530.
- O2 + 4,7,10,13-Hexadecatetraenoyl Coenzyme A => H2O2 + 2,4,7,10,13-Hexadecapentaenoyl Coenzyme A in the peroxisome. Fatty Acid Beta Oxidation (C16:4->C16:5), Peroxisomal, encoded by ACOX1. PMID 18536048, 17458872.
- H+ + NADPH + 2,4,7,10,13-Hexadecapentaenoyl Coenzyme A => NADP+ + 3,7,10,13-Hexadecatetraenoyl Coenzyme A in the peroxisome. Fatty Acid Beta Oxidation (C16:5->C16:4), Peroxisomal, encoded by DECR2. PMID 11514237.
- 3,7,10,13-Hexadecatetraenoyl Coenzyme A => 2,7,10,13-Hexadecatetraenoyl Coenzyme A in the peroxisome. Isomerization (C16:4), Peroxisomal, encoded by EHHADH or ECI2. PMID 1495956, 2303409, 10419495, 3582650.
- CoA + H2O + NAD+ + 2,7,10,13-Hexadecatetraenoyl Coenzyme A => acetyl-CoA + H+ + NADH + 5,8,11-Tetradecatrienoyl Coenzyme A in the peroxisome. Fatty Acid Beta Oxidation (C16:4->C14:3), Peroxisomal, encoded by ACAA1 and EHHADH and HSD17B4. PMID 7876265, 20558530.
- CoA + H2O + NAD+ + O2 + 5,8,11-Tetradecatrienoyl Coenzyme A => acetyl-CoA + H+ + H2O2 + NADH + 3,6,9-Dodecatrienoyl Coenzyme A in the peroxisome. Fatty Acid Beta Oxidation (C14:3->C12:3), Peroxisomal, encoded by ACAA1 and EHHADH and HSD17B4 and ACOX1. PMID 20558530.
- 3,6,9-Dodecatrienoyl Coenzyme A => 2,6,9-Dodecatrienoyl Coenzyme A in the peroxisome. Isomerization (C12:3), Peroxisomal, encoded by EHHADH or ECI2. PMID 1495956, 2303409, 10419495, 3582650.
- CoA + H2O + NAD+ + 2,6,9-Dodecatrienoyl Coenzyme A => acetyl-CoA + H+ + NADH + 4,7-Decadienoyl Coenzyme A in the peroxisome. Fatty Acid Beta Oxidation (C12:3->C10:2), Peroxisomal, encoded by ACAA1 and EHHADH and HSD17B4. PMID 20558530, 20064629.
- O2 + 4,7-Decadienoyl Coenzyme A => H2O2 + 2,4,7-Decatrienoyl Coenzyme A in the peroxisome. Fatty Acid Beta Oxidation (C10:2->C10:3), Peroxisomal, encoded by ACOX1. PMID 18536048, 17458872.
- H+ + NADPH + 2,4,7-Decatrienoyl Coenzyme A => NADP+ + 3,7-Decadienoyl Coenzyme A in the peroxisome. Fatty Acid Beta Oxidation (C10:3->C10:2), Peroxisomal, encoded by DECR2. PMID 11514237.
- 3,7-Decadienoyl Coenzyme A => 2,7-Decadienoyl Coenzyme A in the peroxisome. Isomerization (C10:2), Peroxisomal, encoded by EHHADH or ECI2. PMID 1495956, 2303409, 10419495, 3582650.
- CoA + H2O + NAD+ + 2,7-Decadienoyl Coenzyme A => acetyl-CoA + H+ + NADH + 5-Octenoyl Coenzyme A in the peroxisome. Fatty Acid Beta Oxidation (C10:2->C8:1), Peroxisomal, encoded by ACAA1 and EHHADH and HSD17B4. PMID 20558530.
- CoA + H2O + NAD+ + O2 + 5-Octenoyl Coenzyme A => acetyl-CoA + H+ + H2O2 + NADH + 3-Hexenoyl Coenzyme A in the peroxisome. Fatty Acid Beta Oxidation (C8:1->C6:1), Peroxisomal, encoded by ACAA1 and EHHADH and HSD17B4 and ACOX1. PMID 20558530.
- 3-Hexenoyl Coenzyme A => (2E)-hexenoyl-CoA in the peroxisome. Isomerization (C6:1), Peroxisomal, encoded by EHHADH or ECI2. PMID 1495956, 2303409, 10419495, 3582650.
- (2E)-hexenoyl-CoA + CoA + H2O + NAD+ => acetyl-CoA + butyryl-CoA + H+ + NADH in the peroxisome. Fatty Acid Beta Oxidation (C6:1->C4:0), Peroxisomal, encoded by ACAA1 and EHHADH and HSD17B4. PMID 20064629.
- (4Z,7Z,10Z,13Z,16Z)-docosapentaenoyl-CoA + O2 => H2O2 + 2,4,7,10,13,16-Docosahexenoyl Coenzyme A in the peroxisome. Fatty Acid Beta Oxidation (C22:5->C22:6), Peroxisomal, encoded by ACOX1. PMID 18536048, 17458872.
- H+ + NADPH + 2,4,7,10,13,16-Docosahexenoyl Coenzyme A => NADP+ + 3,7,10,13,16-Docosapentenoyl Coenzyme A in the peroxisome. Fatty Acid Beta Oxidation (C22:6->C22:5), Peroxisomal, encoded by DECR2. PMID 11514237.
- 3,7,10,13,16-Docosapentenoyl Coenzyme A => 2,7,10,13,16-Docosapentenoyl Coenzyme A in the peroxisome. Isomerization (C22:5), Peroxisomal, encoded by EHHADH or ECI2. PMID 1495956, 2303409, 10419495, 3582650.
- CoA + H2O + NAD+ + 2,7,10,13,16-Docosapentenoyl Coenzyme A => acetyl-CoA + H+ + NADH + 5,8,11,14-Eicosatetraenoyl Coenzyme A in the peroxisome. Fatty Acid Beta Oxidation (C22:5->C20:4), Peroxisomal, encoded by ACAA1 and EHHADH and HSD17B4. PMID 20064629.
- O2 + 5,8,11,14-Eicosatetraenoyl Coenzyme A => H2O2 + 2,5,8,11,14-Eicosapentaenoyl Coenzyme A in the peroxisome. Fatty Acid Beta Oxidation (C20:4->C20:5), Peroxisomal, encoded by ACOX1. PMID 18536048, 17458872.
- CoA + H2O + NAD+ + 2,5,8,11,14-Eicosapentaenoyl Coenzyme A => acetyl-CoA + H+ + NADH + 3,6,9,12-Octadecatetraenoyl Coenzyme A in the peroxisome. Fatty Acid Beta Oxidation (C20:5->C18:4), Peroxisomal, encoded by ACAA1 and EHHADH and HSD17B4. PMID 20064629.
- 3,6,9,12-Octadecatetraenoyl Coenzyme A => 2,6,9,12-Octadecatetraenoyl Coenzyme A in the peroxisome. Isomerization (C18:4), Peroxisomal, encoded by EHHADH or ECI2. PMID 1495956, 2303409, 10419495, 3582650.
- CoA + H2O + NAD+ + 2,6,9,12-Octadecatetraenoyl Coenzyme A => acetyl-CoA + H+ + NADH + 4,7,10-Hexadecatrienoyl Coenzyme A in the peroxisome. Fatty Acid Beta Oxidation (C18:4->C16:3), Peroxisomal, encoded by ACAA1 and EHHADH and HSD17B4. PMID 20064629.
- O2 + 4,7,10-Hexadecatrienoyl Coenzyme A => H2O2 + 2,4,7,10-Hexadecatetraenoyl Coenzyme A in the peroxisome. Fatty Acid Beta Oxidation (C16:3->C16:4), Peroxisomal, encoded by ACOX1. PMID 18536048, 17458872.
- H+ + NADPH + 2,4,7,10-Hexadecatetraenoyl Coenzyme A => NADP+ + 3,7,10-Hexadecatrienoyl Coenzyme A in the peroxisome. Fatty Acid Beta Oxidation (C16:4->C16:3), Peroxisomal, encoded by DECR2. PMID 11514237.
- 3,7,10-Hexadecatrienoyl Coenzyme A => 2,7,10-Hexadecatrienoyl Coenzyme A in the peroxisome. Isomerization (C16:3), Peroxisomal, encoded by EHHADH or ECI2. PMID 1495956, 2303409, 10419495, 3582650.
- CoA + H2O + NAD+ + 2,7,10-Hexadecatrienoyl Coenzyme A => acetyl-CoA + H+ + NADH + 5,8-Tetradecadienoyl Coenzyme A in the peroxisome. Fatty Acid Beta Oxidation (C16:3->C14:2), Peroxisomal, encoded by ACAA1 and EHHADH and HSD17B4. PMID 20558530.
- CoA + H2O + NAD+ + O2 + 5,8-Tetradecadienoyl Coenzyme A => acetyl-CoA + H+ + H2O2 + NADH + 3,6-Dodecadienoyl Coenzyme A in the peroxisome. Fatty Acid Beta Oxidation (C14:2->C12:2), Peroxisomal, encoded by ACAA1 and EHHADH and HSD17B4 and ACOX1. PMID 20558530.
- 3,6-Dodecadienoyl Coenzyme A => 2,6-Dodecadienoyl Coenzyme A in the peroxisome. Isomerization (C12:2), Peroxisomal, encoded by EHHADH or ECI2. PMID 1495956, 2303409, 10419495, 3582650.
- CoA + H2O + NAD+ + 2,6-Dodecadienoyl Coenzyme A => 4-cis-decenoyl-CoA + acetyl-CoA + H+ + NADH in the peroxisome. Fatty Acid Beta Oxidation (C12:2->C10:1), Peroxisomal, encoded by ACAA1 and EHHADH and HSD17B4. PMID 20558530.
- 4-cis-decenoyl-CoA + FAD => 2-trans-4-cis-decadienoyl-CoA + FADH2 in the peroxisome. RE1519X (EC 1.3.99.13), encoded by ACOX3 or ACOX1. PMID 10407780, 11356167, 8973539. Closed in the default model.
- 2-trans-4-cis-decadienoyl-CoA + H+ + NADPH => NADP+ + trans-3-decenoyl-CoA in the peroxisome. Fatty Acid Beta Oxidation (C10:2->C10:1), Peroxisomal, encoded by DECR2. PMID 11514237. Closed in the default model.
- 4-cis-decenoyl-CoA + O2 => 2-trans-4-cis-decadienoyl-CoA + H2O2 in the peroxisome. Fatty Acid Beta Oxidation (C10:1->C10:2), Peroxisomal, encoded by ACOX1. PMID 18536048, 17458872.
- (6Z,9Z,12Z,15Z,18Z,21Z)-tetracosahexaenoyl-CoA + CoA + H2O + NAD+ + O2 => (4Z,7Z,10Z,13Z,16Z,19Z)-docosahexaenoyl-CoA + acetyl-CoA + H+ + H2O2 + NADH in the peroxisome. Beta Oxidation of Long Chain Fatty Acid (EC 4.2.1.74), encoded by (ACAA1 and HSD17B4 and ACOX1) or (ACAA1 and EHHADH and ACOX1).
- (4Z,7Z,10Z,13Z,16Z,19Z)-docosahexaenoyl-CoA + CoA + H2O + NAD+ => acetyl-CoA + H+ + NADH + (5Z,8Z,11Z,14Z,17Z)-eicosapentaenoyl-CoA in the peroxisome. Beta Oxidation of Long Chain Fatty Acid (EC 4.2.1.74), encoded by (ACAA1 and HSD17B4 and ACOX1) or (ACAA1 and EHHADH and ACOX1).
- CoA + H2O + hexacosanoyl-CoA + NAD+ + O2 => acetyl-CoA + H+ + H2O2 + NADH + tetracosanoyl-CoA in the peroxisome. Beta Oxidation of Long Chain Fatty Acid (EC 4.2.1.74), encoded by (ACAA1 and HSD17B4 and ACOX1) or (ACAA1 and EHHADH and ACOX1).
- 2 CoA + 2 H2O + 2 NAD+ + 2 O2 + tetracosanoyl-CoA => 2 acetyl-CoA + eicosanoyl-CoA + 2 H+ + 2 H2O2 + 2 NADH in the peroxisome. Beta Oxidation of Long Chain Fatty Acid (EC 4.2.1.74), encoded by (ACAA1 and HSD17B4 and ACOX1) or (ACAA1 and EHHADH and ACOX1).
- CoA + eicosanoyl-CoA + H2O + NAD+ + O2 => acetyl-CoA + H+ + H2O2 + NADH + stearoyl-CoA in the peroxisome. Beta Oxidation of Long Chain Fatty Acid (EC 4.2.1.74), encoded by (ACAA1 and HSD17B4 and ACOX1) or (ACAA1 and EHHADH and ACOX1).
- CoA + H2O + NAD+ + O2 + stearoyl-CoA => acetyl-CoA + H+ + H2O2 + NADH + palmitoyl-CoA in the peroxisome. Beta Oxidation of Long Chain Fatty Acid (EC 2.3.1.16), encoded by (ACAA1 and HSD17B4 and ACOX1) or (ACAA1 and EHHADH and ACOX1).
- 4 CoA + 4 H2O + 4 NAD+ + 4 O2 + palmitoyl-CoA => 4 acetyl-CoA + 4 H+ + 4 H2O2 + 4 NADH + octanoyl-CoA in the peroxisome. Beta Oxidation of Long Chain Fatty Acid (EC 4.2.1.74), encoded by (ACAA1 and HSD17B4 and ACOX1) or (ACAA1 and EHHADH and ACOX1).
- L-carnitine + palmitoyl-CoA => CoA + L-palmitoylcarnitine in the peroxisome. Palmitoyl Coenzyme A:L-Carnitine O-Palmitoyltransferase (EC 2.3.1.21), encoded by CPT1A and CPT2. PMID 1735445, 1988962, 2355017, 6361812, 7892212. Closed in the default model.
- CoA + H2O + NAD+ + O2 + palmitoyl-CoA => acetyl-CoA + H+ + H2O2 + myristoyl-CoA + NADH in the peroxisome. Fatty Acid Beta Oxidation (C16->C14), Peroxisomal, encoded by ACAA1 and EHHADH and HSD17B4 and ACOX1. PMID 11411544, 7876265.
- CoA + H2O + myristoyl-CoA + NAD+ + O2 => acetyl-CoA + H+ + H2O2 + lauroyl-CoA + NADH in the peroxisome. Fatty Acid Beta Oxidation (C14->C12), Peroxisomal, encoded by ACAA1 and EHHADH and HSD17B4 and ACOX1. PMID 11411544.
- CoA + H2O + lauroyl-CoA + NAD+ + O2 => acetyl-CoA + decanoyl-CoA + H+ + H2O2 + NADH in the peroxisome. Fatty Acid Beta Oxidation (C12->C10), Peroxisomal, encoded by ACAA1 and EHHADH and HSD17B4 and ACOX1. PMID 11411544.
- CoA + decanoyl-CoA + H2O + NAD+ + O2 => acetyl-CoA + H+ + H2O2 + NADH + octanoyl-CoA in the peroxisome. Fatty Acid Beta Oxidation (C10->C8), Peroxisomal, encoded by ACAA1 and EHHADH and HSD17B4 and ACOX1. PMID 11411544.
- CoA + H2O + NAD+ + O2 + tetracosanoyl-CoA => acetyl-CoA + docosanoyl-CoA + H+ + H2O2 + NADH in the peroxisome. Fatty Acid Beta Oxidation (C24->C22), Peroxisomal, encoded by ACAA1 and EHHADH and HSD17B4 and ACOX1. PMID 2117919.
- CoA + docosanoyl-CoA + H2O + NAD+ + O2 => acetyl-CoA + eicosanoyl-CoA + H+ + H2O2 + NADH in the peroxisome. Fatty Acid Beta Oxidation (C22->C20), Peroxisomal, encoded by ACAA1 and EHHADH and HSD17B4 and ACOX1. PMID 11124748.
- heptadecanoylcarnitine [cytosol] <=> heptadecanoylcarnitine [mitochondria]. Heptadecanoate Transport into the Mitochondria (EC 1.1.1.88), encoded by SLC25A20. PMID 14598172.
- cholesterol + PC-LD pool => cholesterol-ester pool + 2-lysolecithin pool in the extracellular. Lecithin-Cholesterol Acyltransferase (EC 2.3.1.43), encoded by LCAT. PMID 11435418, 11966470.
- (6Z,9Z)-octadecadienoylcarnitine [cytosol] <=> (6Z,9Z)-octadecadienoylcarnitine [mitochondria]. Transport into the Mitochondria (Carnitine) (EC 4.4.1.5), encoded by SLC25A20.
- linoleic-carnitine [cytosol] <=> linoleic-carnitine [mitochondria]. Transport into the Mitochondria (Carnitine), encoded by SLC25A20.
- gamma-linolenoylcarnitine [cytosol] <=> gamma-linolenoylcarnitine [mitochondria]. Transport into the Mitochondria (Carnitine), encoded by SLC25A20.
- O-propanoylcarnitine [peroxisome] => O-propanoylcarnitine [cytosol]. Transport into the Cytosol from Peroxisome (Carnitine), no gene assigned. PMID 7654220. Closed in the default model.
- O-propanoylcarnitine [cytosol] <=> O-propanoylcarnitine [mitochondria]. Transport into the Mitochondria from Cytosol (Carnitine), encoded by SLC25A20. PMID 7654220.
- pentadecanoylcarnitine [cytosol] <=> pentadecanoylcarnitine [mitochondria]. Pentadecanoate Transport into the Mitochondria (EC 4.2.1.17), encoded by SLC25A20. PMID 14598172.
- (6Z,9Z,12Z,15Z)-octadecatetraenoylcarnitine [cytosol] <=> (6Z,9Z,12Z,15Z)-octadecatetraenoylcarnitine [mitochondria]. Transport into the Mitochondria (Carnitine) (EC 2.4.99.7), encoded by SLC25A20.
- (9Z,12Z,15Z,18Z,21Z)-tetracosapentaenoylcarnitine [cytosol] <=> (9Z,12Z,15Z,18Z,21Z)-tetracosapentaenoylcarnitine [mitochondria]. Transport into the Mitochondria (Carnitine), encoded by SLC25A20.
- (6Z,9Z,12Z,15Z,18Z)-tetracosapentaenoylcarnitine [cytosol] <=> (6Z,9Z,12Z,15Z,18Z)-tetracosapentaenoylcarnitine [mitochondria]. Transport into the Mitochondria (Carnitine) (EC 3.6.1.15), encoded by SLC25A20.
- (9Z,12Z,15Z,18Z)-tetracosatetraenoylcarnitine [cytosol] <=> (9Z,12Z,15Z,18Z)-tetracosatetraenoylcarnitine [mitochondria]. Transport into the Mitochondria (Carnitine), encoded by SLC25A20.
- (5Z,8Z,11Z,14Z,17Z)-eicosapentaenoylcarnitine [cytosol] <=> (5Z,8Z,11Z,14Z,17Z)-eicosapentaenoylcarnitine [mitochondria]. Transport into the Mitochondria (Carnitine) (EC 1.11.1.7), encoded by SLC25A20.
- tetradecenoylcarnitine(5) [cytosol] <=> tetradecenoylcarnitine(5) [mitochondria]. Transport into the Mitochondria (Carnitine) (EC 2.7.1.28), encoded by SLC25A20.
- L-carnitine + linoleoyl-CoA => CoA + linoleic-carnitine in the peroxisome. Palmitoyl Coenzyme A:L-Carnitine O-Palmitoyltransferase (EC 2.3.1.21), encoded by CPT1A and CPT2. PMID 1735445, 1988962, 2355017, 6361812, 7892212. Closed in the default model.
- ATP + CoA + palmitolate => AMP + PPi + (2E)-hexadecenoyl-CoA in the endoplasmic reticulum. Long-Chain-Fatty-Acid---Coa Ligase (EC 6.2.1.3), encoded by ACSL4 or ACSL3 or ACSBG2 or SLC27A2 or ACSL1 or ACSL6 or ACSL5. PMID 8584017. Closed in the default model.
- ATP + CoA + palmitolate => AMP + PPi + (2E)-hexadecenoyl-CoA in the cytosol. Long-Chain-Fatty-Acid---Coa Ligase (EC 6.2.1.3), encoded by ACSL4 or ACSL3 or ACSBG2 or SLC27A2 or ACSL1 or ACSL6 or ACSL5. PMID 8584017. Closed in the default model.
- ATP + CoA + 8 H+ + stearidonic acid => AMP + PPi + stearoyl-CoA in the endoplasmic reticulum. Long-Chain-Fatty-Acid---Coa Ligase (EC 6.2.1.3), encoded by ACSL4 or ACSL3 or ACSBG2 or SLC27A2 or ACSL1 or ACSL6 or ACSL5. PMID 8584017.
- ATP + CoA + linolenate => AMP + gamma-linolenoyl-CoA + PPi in the endoplasmic reticulum. Long-Chain-Fatty-Acid---Coa Ligase (EC 6.2.1.3), encoded by ACSL4 or ACSL3 or ACSBG2 or SLC27A2 or ACSL1 or ACSL6 or ACSL5. PMID 8584017. Closed in the default model.
- 3-oxooleoyl-CoA + CoA => acetyl-CoA + palmitoleoyl-CoA in the mitochondria. Long-Chain-Acyl Coenzyme A Dehydrogenase (EC 2.3.1.86), encoded by (HADHB and ACAA2) or (ACAA1 and HADHB).
- FAD + linoleoyl-CoA <=> FADH2 + trans,cis,cis-2,9,12-octadecatrienoyl-CoA in the peroxisome. RE1516X (EC 1.3.99.13), encoded by ACOX3 or ACOX1. PMID 10407780, 11356167, 8973539.
- cis,cis-palmito-7,10-dienoyl-CoA + FAD <=> FADH2 + trans,cis,cis-2,7,10-hexadecatrienoyl-CoA in the peroxisome. RE1517X (EC 1.3.99.13), encoded by ACOX3 or ACOX1. PMID 10407780, 11356167, 8973539.
- cis,cis-myristo-5,8-dienoyl-CoA + FAD => FADH2 + trans-2-cis,cis-5,8-tetradecatrienoyl-CoA in the peroxisome. RE1518X (EC 1.3.99.13), encoded by ACOX3 or ACOX1. PMID 10407780, 11356167, 8973539. Closed in the default model.
- ATP + CoA + palmitolate => AMP + palmitoleoyl-CoA + PPi in the mitochondria. Long-Chain-Fatty-Acid- Coenzyme A Ligase (EC 6.2.1.3), encoded by ACSL4 or ACSL3 or ACSL1 or ACSL6 or ACSL5. PMID 10479480, 9784915. Closed in the default model.
- FAD + palmitoleoyl-CoA => FADH2 + trans,cis-hexadeca-2,9-dienoyl-CoA in the peroxisome. RE2913X (EC 1.3.99.3), encoded by ACOX3 or ACOX1. PMID 1047780, 11135616, 8973539. Closed in the default model.
- (7Z)-tetradecenoyl-CoA + FAD => FADH2 + trans,cis-myristo-2,7-dienoyl-CoA in the peroxisome. RE2914X (EC 1.3.99.3), encoded by ACOX3 or ACOX1. PMID 1047780, 11135616, 8973539. Closed in the default model.
- cis,cis-myristo-5,8-dienoyl-CoA + O2 => H2O2 + trans-2-cis,cis-5,8-tetradecatrienoyl-CoA in the mitochondria. Acyl Coenzyme A Oxidase (EC 1.3.3.6), encoded by ACOX1. PMID 10407780, 7775433. Closed in the default model.
- trans-2-cis,cis-5,8-tetradecatrienoyl-CoA <=> (3E,5Z,8Z)-Tetradecatrienoyl Coenzyme A in the mitochondria. Dodecenoyl Coenzyme A Isomerase (EC 5.3.3.8), encoded by EHHADH or ECI1 or ECI2. PMID 10407780, 7775433.
- (3E,5Z,8Z)-Tetradecatrienoyl Coenzyme A <=> Trans-2-Cis,Cis-4,8-Tetradecatrienoyl Coenzyme A in the mitochondria. RE3000M (EC 2.3.1.16), encoded by ECH1. PMID 10407780, 7775433.
- H+ + NADPH + Trans-2-Cis,Cis-4,8-Tetradecatrienoyl Coenzyme A <=> NADP+ + Trans-3-Cis-8-Tetradecadienoyl Coenzyme A in the mitochondria. 2,4-Dienoyl Coenzyme A Reductase (NADPH) (EC 1.3.1.34), encoded by DECR1. PMID 10407780, 7775433.
- Trans-2-Cis-8-Tetradecadienoyl Coenzyme A <=> Trans-3-Cis-8-Tetradecadienoyl Coenzyme A in the mitochondria. Dodecenoyl Coenzyme A Isomerase (EC 5.3.3.8), encoded by EHHADH or ECI1 or ECI2. PMID 10407780, 7775433.
- H2O + Trans-2-Cis-8-Tetradecadienoyl Coenzyme A <=> (3S)-3-Hydroxy-Cis-8-Tetradecenoyl Coenzyme A in the mitochondria. Enoyl Coenzyme A Hydratase (EC 4.2.1.17), encoded by HADHA or EHHADH or ECHS1 or HADHB. PMID 10407780, 7775433.
- NAD+ + (3S)-3-Hydroxy-Cis-8-Tetradecenoyl Coenzyme A <=> H+ + NADH + 3-Oxo-Cis-8-Tetradecenoyl Coenzyme A in the mitochondria. 3-Hydroxyacyl Coenzyme A Dehydrogenase (EC 1.1.1.35), encoded by HSD17B10 or EHHADH or HSD17B4 or HADH. PMID 10407780, 7775433.
- ATP + CoA + phytanic acid <=> AMP + PPi + 3(S)-Phytanoyl Coenzyme A in the peroxisome. Phytanate- Coenzyme A Ligase (EC 6.2.1.24), encoded by SLC27A2. PMID 11356164.
- AKG + O2 + 3(S)-Phytanoyl Coenzyme A => CO2 + succinate + 3(S)-2-Hydroxyphytanoyl Coenzyme A in the peroxisome. Phytanoyl Coenzyme A Dioxygenase (EC 1.14.11.18), encoded by PHYH. PMID 8954107.
- 3(S)-2-Hydroxyphytanoyl Coenzyme A <=> 2(S)-pristanal + formyl-CoA in the peroxisome. RE3072X (EC 1.2.1.3), encoded by HACL1. PMID 10468558.
- 2(S)-pristanal + H2O + NAD+ <=> 2 H+ + NADH + pristanic acid in the peroxisome. Long-Chain-Aldehyde Dehydrogenase (EC 1.2.1.48), no gene assigned. PMID 11356164, 9662422.
- ATP + CoA + pristanic acid <=> (2S)-pristanoyl-CoA + AMP + PPi in the peroxisome. Long-Chain-Fatty-Acid- Coenzyme A Ligase (EC 6.2.1.3), encoded by ACSL4 or ACSL3 or SLC27A2 or ACSL1 or ACSL6 or ACSL5. PMID 11060359, 11356164.
- ATP + CoA + pristanic acid => AMP + PPi + Pristanoyl Coenzyme A in the peroxisome. Fatty Acid Activation (C15), Peroxisomal, encoded by SLC27A2. PMID 11591435, 10198260. Closed in the default model.
- 3 CoA + 3 H2O + 3 NAD+ + 2 O2 + Pristanoyl Coenzyme A => acetyl-CoA + 5 H+ + 2 H2O2 + 3 NADH + 2 propanoyl-CoA + 4,8-Dimethylnonanoyl Coenzyme A in the peroxisome. Peroxisomal Lumped Long Chain Fatty Acid Oxidation (EC 3.1.4.17), encoded by ACAA1 and ACOX3 and EHHADH and HSD17B4. PMID 11591435, 12814641, 15599942, 1679347, 7487879, 8188243.
- L-carnitine + 4,8-Dimethylnonanoyl Coenzyme A <=> CoA + 4,8-dimethylnonanoylcarnitine in the peroxisome. Carnitine Dimethyl Nonanoyl Transferase, Revsible, Peroxisomal (EC 2.3.1.7), encoded by CROT or CRAT. PMID 15464416, 7829107.
- H2O + Pristanoyl Coenzyme A => CoA + H+ + pristanic acid in the peroxisome. Peroxisomal Acyl Coenzyme A Thioesterase, encoded by ACOT2. PMID 10944470.
- CoA + H2O + NAD+ + O2 + Pristanoyl Coenzyme A => 4,8,12-trimethyltridecanoyl-CoA + H+ + H2O2 + NADH + propanoyl-CoA in the peroxisome. Fatty Acid Beta Oxidation (C15Br->C13Br), Peroxisomal, encoded by ACAA1 and ACOX3 and EHHADH and HSD17B4. PMID 11591435.
- 4,8,12-trimethyltridecanoyl-CoA + CoA + H2O + NAD+ + O2 => acetyl-CoA + H+ + H2O2 + NADH + 2,6,10-Trimethyl Undecanoyl Coenzyme A in the peroxisome. Fatty Acid Beta Oxidation (C13Br->C11Br), Peroxisomal, encoded by ACAA1 and ACOX3 and EHHADH and HSD17B4. PMID 11591435.
- CoA + H2O + NAD+ + O2 + 2,6,10-Trimethyl Undecanoyl Coenzyme A => H+ + H2O2 + NADH + propanoyl-CoA + 4,8-Dimethylnonanoyl Coenzyme A in the peroxisome. Fatty Acid Beta Oxidation (C11Br->C9Br), Peroxisomal, encoded by ACAA1 and ACOX3 and EHHADH and HSD17B4. PMID 11591435.
- (6Z,9Z,12Z,15Z)-octadecatetraenoyl-CoA + H+ + malonyl-CoA => CO2 + CoA + 3-keto-eicosa-8,11,14,17-all-cis-tetraenoyl-CoA in the endoplasmic reticulum. RE3110R (EC 3.3.2.9), encoded by ELOVL5 or ELOVL1 or ELOVL6 or ELOVL2. PMID 10970790. Closed in the default model.
- H+ + NADPH + 3-keto-eicosa-8,11,14,17-all-cis-tetraenoyl-CoA => NADP+ + 3(S)-hydroxy-all-cis-8,11,14,17-eicosatetraenoyl-CoA in the endoplasmic reticulum. RE3112R (EC 3.1.3.59), encoded by ELOVL1. PMID 10970790. Closed in the default model.
- 3(S)-hydroxy-all-cis-8,11,14,17-eicosatetraenoyl-CoA => H2O + eicosa-(2E,8Z,11Z,14Z,17Z)-pentaenoyl-CoA in the endoplasmic reticulum. RE3113R, encoded by ELOVL1. PMID 10970790. Closed in the default model.
- H+ + NADPH + eicosa-(2E,8Z,11Z,14Z,17Z)-pentaenoyl-CoA => (8Z,11Z,14Z,17Z)-eicosatetraenoyl-CoA + NADP+ in the endoplasmic reticulum. RE3106R, encoded by ELOVL1. PMID 10970790. Closed in the default model.
- (8Z,11Z,14Z,17Z)-eicosatetraenoyl-CoA + H+ + malonyl-CoA => CO2 + CoA + 3-oxo-docosa-10,13,16,19-all-cis-tetraenoyl-CoA in the endoplasmic reticulum. RE3170R, encoded by ELOVL5 or ELOVL1 or ELOVL6 or ELOVL2. PMID 10970790. Closed in the default model.
- H+ + NADPH + 3-oxo-docosa-10,13,16,19-all-cis-tetraenoyl-CoA => NADP+ + 3(S)-hydroxy-docosa-10,13,16,19-all-cis-tetraenoyl-CoA in the endoplasmic reticulum. RE3171R (EC 6.2.1.3), encoded by ELOVL1. PMID 10970790. Closed in the default model.
- 3(S)-hydroxy-docosa-10,13,16,19-all-cis-tetraenoyl-CoA => H2O + trans,cis,cis,cis,cis-2,10,13,16,19-docosapentaenoyl-CoA in the endoplasmic reticulum. RE3172R, encoded by ELOVL1. PMID 10970790. Closed in the default model.
- H+ + NADPH + trans,cis,cis,cis,cis-2,10,13,16,19-docosapentaenoyl-CoA => 10,13,16,19-docosatetraenoyl-CoA + NADP+ in the endoplasmic reticulum. RE3169R (EC 1.1.1.35), encoded by ELOVL1. PMID 10970790. Closed in the default model.
- 10,13,16,19-docosatetraenoyl-CoA + H+ + malonyl-CoA => CO2 + CoA + 3-oxo-tetracosa-12,15,18,21-all-cis-tetraenoyl-CoA in the endoplasmic reticulum. RE3174R, encoded by ELOVL5 or ELOVL1 or ELOVL6 or ELOVL2. PMID 10970790. Closed in the default model.
- H+ + NADPH + 3-oxo-tetracosa-12,15,18,21-all-cis-tetraenoyl-CoA => NADP+ + 3(S)-hydroxy-tetracosa-12,15,18,21-all-cis-tetraenoyl-CoA in the endoplasmic reticulum. RE3175R, encoded by ELOVL1. PMID 10970790. Closed in the default model.
- 3(S)-hydroxy-tetracosa-12,15,18,21-all-cis-tetraenoyl-CoA => H2O + trans,cis,cis,cis,cis-2,12,15,18,21-tetracosapentaenoyl-CoA in the endoplasmic reticulum. RE3176R, encoded by ELOVL1. PMID 10970790. Closed in the default model.
- H+ + NADPH + trans,cis,cis,cis,cis-2,12,15,18,21-tetracosapentaenoyl-CoA => 12,15,18,21-tetracosatetraenoyl-CoA + NADP+ in the endoplasmic reticulum. RE3173R, encoded by ELOVL1. PMID 10970790. Closed in the default model.